De Novo Triacylglycerol Biosynthesis TG(18:0/18:1(11Z)/22:5(7Z,10Z,13Z,16Z,19Z)) (SMP0065840, PW066850)

Organism: Mus musculus
Category: Metabolic

Summary:
A triglyceride (TG, triacylglycerol, TAG, or triacylglyceride) is an ester derived from glycerol and three fatty acids. Triglycerides are the main constituents of body fat in humans and other animals, as well as vegetable fat. They are also present in the blood to enable the bidirectional transference of adipose fat and blood glucose from the liver, and are a major component of human skin oils (Wikipedia). De novo biosynthesis of triglycerides is also known as the phosphatidic acid pathway, and it is mainly associated with the liver and adipose tissue. All membrane-localized enzymes are coloured dark green in the image. First, dihydroxyacetone phosphate (or glycerone phosphate) from glycolysis is used by the cytosolic enzyme glycerol-3-phosphate dehydrogenase [NAD(+)] to synthesize sn-glycerol 3-phosphate. Second, the mitochondrial outer membrane enzyme glycerol-3-phosphate acyltransferase esterifies an acyl-group to the sn-1 position of sn-glycerol 3-phosphate to form 1-acyl-sn-glycerol 3-phosphate (lysophosphatidic acid or LPA). The next three steps are localized to the endoplasmic reticulum membrane. The enzyme 1-acyl-sn-glycerol-3-phosphate acyltransferase converts LPA into phosphatidic acid (1,2-diacyl-sn-glycerol 3-phosphate) by esterifying an acyl-group to the sn-2 position of the glycerol backbone. Next, magnesium-dependent phosphatidate phosphatase catalyzes the conversion of phosphatidic acid into diacylglycerol. Last, the enzyme diacylglycerol O-acyltransferase synthesizes triacylglycerol from diacylglycerol and a fatty acyl-CoA.

Reactions:
1. NADH + Dihydroxyacetone phosphate + Hydrogen Ion => NAD + Glycerol 3-phosphate; enzyme: Glycerol-3-phosphate dehydrogenase [NAD(+)], cytoplasmic (Gpd1)
2. Stearoyl-CoA + Glycerol 3-phosphate => Coenzyme A + LPA(18:0/0:0); enzyme: Glycerol-3-phosphate acyltransferase 1, mitochondrial (Gpam)
3. Transport: LPA(18:0/0:0) [Mitochondrial Outer Membrane] => LPA(18:0/0:0) [Endoplasmic Reticulum Membrane]
4. LPA(18:0/0:0) + cis-Vaccenoyl-CoA => Coenzyme A + PA(18:0/18:1(11Z)); enzyme: 1-acyl-sn-glycerol-3-phosphate acyltransferase beta (Agpat2)
5. Water + PA(18:0/18:1(11Z)) => DG(18:0/18:1(11Z)/0:0) + Phosphate; enzyme: Phosphatidate phosphatase LPIN1 (Lpin1)
6. Clupanodonoyl-CoA + DG(18:0/18:1(11Z)/0:0) => Coenzyme A + TG(18:0/18:1(11Z)/22:5(7Z,10Z,13Z,16Z,19Z)); enzyme: Diacylglycerol O-acyltransferase 1 (Dgat1)

Linked pathways:
Glycolysis via Dihydroxyacetone phosphate

Proteins:
Diacylglycerol O-acyltransferase 1 (Dgat1, Q9Z2A7); Glycerol-3-phosphate acyltransferase 1, mitochondrial (Gpam, Q61586); Phosphatidate phosphatase LPIN1 (Lpin1, Q91ZP3); 1-acyl-sn-glycerol-3-phosphate acyltransferase beta (Agpat2, Q8K3K7); Glycerol-3-phosphate dehydrogenase [NAD(+)], cytoplasmic (Gpd1, P13707)

Metabolites:
Clupanodonoyl-CoA; Coenzyme A; DG(18:0/18:1(11Z)/0:0); Dihydroxyacetone phosphate; Glycerol 3-phosphate; Hydrogen Ion; LPA(18:0/0:0); NAD; NADH; PA(18:0/18:1(11Z)); Phosphate; Stearoyl-CoA; TG(18:0/18:1(11Z)/22:5(7Z,10Z,13Z,16Z,19Z)); Water; cis-Vaccenoyl-CoA